# De Novo Triacylglycerol Biosynthesis TG(20:0/8:0/a-21:0) (SMP0109268, PW110311)

Organism: Bos taurus
Category: Metabolic
Propagated by homology from PW034813

## Description
A triglyceride (TG, triacylglycerol, TAG, or triacylglyceride) is an ester derived from glycerol and three fatty acids. Triglycerides are the main constituents of body fat in humans and other animals, as well as vegetable fat. They are also present in the blood to enable the bidirectional transference of adipose fat and blood glucose from the liver, and are a major component of human skin oils (Wikipedia). De novo biosynthesis of triglycerides is also known as the phosphatidic acid pathway, and it is mainly associated with the liver and adipose tissue. All membrane-localized enzymes are coloured dark green in the image. First, dihydroxyacetone phosphate (or glycerone phosphate) from glycolysis is used by the cytosolic enzyme glycerol-3-phosphate dehydrogenase [NAD(+)] to synthesize sn-glycerol 3-phosphate. Second, the mitochondrial outer membrane enzyme glycerol-3-phosphate acyltransferase esterifies an acyl-group to the sn-1 position of sn-glycerol 3-phosphate to form 1-acyl-sn-glycerol 3-phosphate (lysophosphatidic acid or LPA). The next three steps are localized to the endoplasmic reticulum membrane. The enzyme 1-acyl-sn-glycerol-3-phosphate acyltransferase converts LPA into phosphatidic acid (1,2-diacyl-sn-glycerol 3-phosphate) by esterifying an acyl-group to the sn-2 position of the glycerol backbone. Next, magnesium-dependent phosphatidate phosphatase catalyzes the conversion of phosphatidic acid into diacylglycerol. Last, the enzyme diacylglycerol O-acyltransferase synthesizes triacylglycerol from diacylglycerol and a fatty acyl-CoA.

## Proteins
Glycerol-3-phosphate dehydrogenase [NAD(+)], cytoplasmic (GPD1, Q5EA88); Dihydroxyacetone phosphate acyltransferase (GNPAT, A4IF87); Lipin 1 (LPIN1, E1BPE8); Diacylglycerol O-acyltransferase 1 (DGAT1, Q8MK44); 1-acyl-sn-glycerol-3-phosphate acyltransferase alpha (AGPAT1, Q95JH2)

## Metabolites
Anteisoheneicosanoyl-CoA; Coenzyme A; DG(20:0/8:0/0:0); Dihydroxyacetone phosphate; Eicosanoyl-CoA; Glycerol 3-phosphate; Hydrogen Ion; LPA(20:0/0:0); NAD; NADH; Octanoyl-CoA; PA(20:0/8:0); Phosphate; TG(20:0/8:0/a-21:0); Water

## Reactions and transport
1. NADH + Dihydroxyacetone phosphate + Hydrogen Ion => NAD + Glycerol 3-phosphate; catalyst: Glycerol-3-phosphate dehydrogenase [NAD(+)], cytoplasmic (GPD1)
2. Eicosanoyl-CoA + Glycerol 3-phosphate => Coenzyme A + LPA(20:0/0:0); catalyst: Dihydroxyacetone phosphate acyltransferase (GNPAT)
3. Transport: LPA(20:0/0:0) [Mitochondrial Outer Membrane] => LPA(20:0/0:0) [Endoplasmic Reticulum Membrane]
4. LPA(20:0/0:0) + Octanoyl-CoA => Coenzyme A + PA(20:0/8:0); catalyst: 1-acyl-sn-glycerol-3-phosphate acyltransferase alpha (AGPAT1)
5. Water + PA(20:0/8:0) => DG(20:0/8:0/0:0) + Phosphate; catalyst: Lipin 1 (LPIN1)
6. Anteisoheneicosanoyl-CoA + DG(20:0/8:0/0:0) => Coenzyme A + TG(20:0/8:0/a-21:0); catalyst: Diacylglycerol O-acyltransferase 1 (DGAT1)

## Linked pathways
Glycolysis via Dihydroxyacetone phosphate

## References
PMID 8944226